One subsystem of Path2Models BMID000000140366, a genome-scale metabolic model of Shewanella amazonensis (strain ATCC BAA-1098 / SB2B): 40 reactions and 75 genes.
The model assigns no subsystems; reactions are grouped by the KEGG pathway of their KEGG reaction, so a group may be only a fragment of its pathway. Arrows are two-way because the pipeline did not curate directions.

1. Acetyl-CoA:acetyl-CoA C-acetyltransferase, EC 2.3.1.16, 2.3.1.9
   CoA + acetoacetyl-CoA(4-) ⇌ 2 acetyl-CoA(4-)  (intracellular)
   Genes: Sama_1375

2. acetyl-CoA:enzyme N6-(dihydrolipoyl)lysine S-acetyltransferase, EC 2.3.1.12
   dihydrolipoylprotein + acetyl-CoA(4-) ⇌ CoA + [Dihydrolipoyllysine-residue acetyltransferase] S-acetyldihydrolipoyllysine  (intracellular)
   Genes: Sama_0376 or Sama_0375 or Sama_0377

3. R03270, EC 1.2.4.1
   H(+) + [Dihydrolipoyllysine-residue acetyltransferase] S-acetyldihydrolipoyllysine + Thiamine diphosphate ⇌ 2-Hydroxyethyl-ThPP + Enzyme N6-(lipoyl)lysine  (intracellular)
   Genes: Sama_0375 or Sama_0376 or Sama_0377

4. pyruvate:thiamin diphosphate acetaldehydetransferase (decarboxylating), EC 1.2.4.1, 2.2.1.6, 4.1.1.1
   H(+) + H(+) + pyruvate + Thiamine diphosphate ⇌ CO(2) + 2-Hydroxyethyl-ThPP  (intracellular)
   Genes: Sama_0375 or Sama_2018 or Sama_2019 or Sama_3280 or Sama_3281 or Sama_0376 or Sama_0377 or MetaCyc_GH0T_404_MONOMER

5. ATP:oxaloacetate carboxy-lyase (transphosphorylating;phosphoenolpyruvate-forming), EC 4.1.1.49
   CO(2) + ADP + phosphoenolpyruvate ⇌ ATP + oxaloacetate  (intracellular)
   Genes: Sama_0165 or Sama_0254 or MetaCyc_GH0T_168_MONOMER

6. (S)-malate:NAD+ oxidoreductase, EC 1.1.1.299, 1.1.1.37, 1.1.1.38
   H(+) + NADH(2-) + oxaloacetate ⇌ NAD(+) + (S)-malate  (intracellular)
   Genes: Sama_0672 or MetaCyc_GH0T_702_MONOMER

7. (S)-malate hydro-lyase (fumarate-forming), EC 4.2.1.2
   H2O + fumarate(2-) ⇌ (S)-malate  (intracellular)
   Genes: Sama_0822 or Sama_1688 or MetaCyc_GH0T_852_MONOMER

8. (S)-malate:NAD+ oxidoreductase (decarboxylating), EC 1.1.1.38, 1.1.1.39, 1.1.1.40, 4.1.1.3
   NAD(+) + (S)-malate ⇌ NADH(2-) + CO(2) + pyruvate  (intracellular)
   Genes: Sama_2621 or Sama_0448 or MetaCyc_GH0T_2736_MONOMER

9. phosphate:oxaloacetate carboxy-lyase (adding phosphate;phosphoenolpyruvate-forming), EC 4.1.1.31
   H(+) + oxaloacetate + phosphate ⇌ CO(2) + H2O + phosphoenolpyruvate  (intracellular)
   Genes: Sama_0254 or Sama_0165

10. oxaloacetate carboxy-lyase (pyruvate-forming), EC 1.1.1.38, 1.1.1.40, 4.1.1.-, 4.1.1.3
   H(+) + oxaloacetate ⇌ CO(2) + pyruvate  (intracellular)
   Genes: Sama_1051 or Sama_1052 or Sama_1053 or MetaCyc_GH0T_1095_MONOMER or MetaCyc_GH0T_1096_MONOMER or MetaCyc_GH0T_1097_MONOMER

11. (S)-Malate:NADP+ oxidoreductase(oxaloacetate-decarboxylating), EC 1.1.1.38, 1.1.1.39, 1.1.1.40, 4.1.1.3
   CO(2) + pyruvate + NADPH ⇌ NADP(+) + (S)-malate  (intracellular)
   Genes: Sama_0448 or MetaCyc_GH0T_477_MONOMER or MetaCyc_GH0T_2736_MONOMER

12. acetyl-CoA:glyoxylate C-acetyltransferase (thioester-hydrolysing, carboxymethyl-forming), EC 2.3.3.9, 4.1.3.2
   H2O + acetyl-CoA(4-) + glyoxylate ⇌ H(+) + CoA + (S)-malate  (intracellular)
   Genes: Sama_0681 or Sama_2381 or MetaCyc_GH0T_711_MONOMER or MetaCyc_GH0T_2479_MONOMER

13. (S)-malate:NADP+ oxidoreductase, EC 1.1.1.299, 1.1.1.82
   H(+) + oxaloacetate + NADPH ⇌ NADP(+) + (S)-malate  (intracellular)
   Genes: Sama_0672

14. Acetaldehyde:NADP+ oxidoreductase, EC 1.2.1.3, 1.2.1.4, 1.2.1.5
   H2O + NADP(+) + acetaldehyde ⇌ 2 H(+) + acetate + NADPH  (intracellular)
   Genes: Sama_3435

15. Acetaldehyde:NAD+ oxidoreductase, EC 1.17.1.4, 1.2.1.18, 1.2.1.19, 1.2.1.21, 1.2.1.22, 1.2.1.24, 1.2.1.28, 1.2.1.3, 1.2.1.31, 1.2.1.32, 1.2.1.36, 1.2.1.39, 1.2.1.41, 1.2.1.46, 1.2.1.47, 1.2.1.48, 1.2.1.5, 1.2.1.69, 1.2.1.8, 1.5.1.12
   H2O + acetaldehyde + NAD(+) ⇌ 2 H(+) + NADH(2-) + acetate  (intracellular)
   Genes: Sama_3435

16. ATP:acetate phosphotransferase, EC 2.7.2.1, 2.7.2.15
   acetyl phosphate(2-) + ADP ⇌ acetate + ATP  (intracellular)
   Genes: Sama_1495 or MetaCyc_GH0T_1543_MONOMER

17. ATP:acetate adenylyltransferase, EC 6.2.1.1
   H(+) + acetate + ATP ⇌ diphosphate(3-) + acetyl AMP  (intracellular)
   Genes: Sama_2079

18. acetyl adenylate:CoA acetyltransferase, EC 6.2.1.1
   H(+) + AMP + acetyl-CoA(4-) ⇌ CoA + acetyl AMP  (intracellular)
   Genes: Sama_2079

19. diphosphate:acetate phosphotransferase, EC 2.7.2.12
   acetyl phosphate(2-) + phosphate ⇌ diphosphate(3-) + acetate  (intracellular)
   Genes: Sama_1495

20. Acetyl phosphate phosphohydrolase, EC 3.6.1.7
   H2O + acetyl phosphate(2-) ⇌ H(+) + acetate + phosphate  (intracellular)
   Genes: Sama_1328

21. Acetate:CoA ligase (ADP-forming), EC 6.2.1.13
   CoA + acetate + ATP ⇌ acetyl-CoA(4-) + ADP + phosphate  (intracellular)
   Genes: Sama_2079 or MetaCyc_GH0T_2156_MONOMER

22. acetyl-CoA:3-methyl-2-oxobutanoate C-acetyltransferase (thioester-hydrolysing, carboxymethyl-forming), EC 2.3.3.13, 4.1.3.12
   H2O + acetyl-CoA(4-) + 3-methyl-2-oxobutanoate ⇌ H(+) + CoA + (2S)-2-isopropylmalate(2-)  (intracellular)
   Genes: Sama_0335 or MetaCyc_GH0T_356_MONOMER

23. acetaldehyde:NAD+ oxidoreductase (CoA-acetylating), EC 1.2.1.10
   H(+) + NADH(2-) + acetyl-CoA(4-) ⇌ CoA + acetaldehyde + NAD(+)  (intracellular)
   Genes: Sama_1693 or MetaCyc_GH0T_1755_MONOMER

24. enzyme N6-(dihydrolipoyl)lysine:NAD+ oxidoreductase, EC 1.8.1.4
   H(+) + NADH(2-) + Enzyme N6-(lipoyl)lysine ⇌ dihydrolipoylprotein + NAD(+)  (intracellular)
   Genes: Sama_0377 or Sama_1427 or Sama_1428 or Sama_1709 or Sama_1710 or Sama_1711 or Sama_2795 or Sama_0375 or Sama_0376

25. (R)-Lactate:NAD+ oxidoreductase, EC 1.1.1.28
   H(+) + NADH(2-) + pyruvate ⇌ (R)-lactate + NAD(+)  (intracellular)
   Genes: Sama_0612 or MetaCyc_GH0T_642_MONOMER

26. (R)-S-Lactoylglutathione hydrolase, EC 3.1.2.6
   H(+) + (R)-lactate + glutathione ⇌ (R)-S-lactoylglutathionate(1-) + H2O  (intracellular)
   Genes: Sama_1884 or MetaCyc_GH0T_1961_MONOMER

27. (R)-S-Lactoylglutathione methylglyoxal-lyase (isomerizing), EC 4.4.1.5
   methylglyoxal + glutathione ⇌ (R)-S-lactoylglutathionate(1-)  (intracellular)
   Genes: Sama_1837 or MetaCyc_GH0T_1913_MONOMER

28. (S)-lactaldehyde:NAD+ oxidoreductase, EC 1.2.1.-, 1.2.1.21, 1.2.1.22
   H2O + (S)-lactaldehyde + NAD(+) ⇌ 2 H(+) + NADH(2-) + (S)-lactate  (intracellular)
   Genes: MetaCyc_GH0T_2752_MONOMER

29. (S)-Lactate:NAD+ oxidoreductase, EC 1.1.1.27
   H(+) + NADH(2-) + pyruvate ⇌ (S)-lactate + NAD(+)  (intracellular)
   Genes: MetaCyc_GH0T_702_MONOMER

30. acetyl-CoA:phosphate acetyltransferase, EC 2.3.1.8
   CoA + acetyl phosphate(2-) ⇌ acetyl-CoA(4-) + phosphate  (intracellular)
   Genes: Sama_1494 or MetaCyc_GH0T_1542_MONOMER

31. Acetyl-CoA:formate C-acetyltransferase, EC 1.97.1.4, 2.3.1.54
   CoA + pyruvate ⇌ acetyl-CoA(4-) + formate  (intracellular)
   Genes: Sama_1498 or Sama_0375 or Sama_0376 or Sama_0377 or MetaCyc_GH0T_1546_MONOMER

32. Acetyl-CoA:carbon-dioxide ligase (ADP-forming), EC 6.4.1.2
   H(+) + malonyl-CoA(5-) + ADP + phosphate ⇌ acetyl-CoA(4-) + ATP + bicarbonate  (intracellular)
   Genes: Sama_3195 or Sama_3196

33. Pyruvate:carbon-dioxide ligase (ADP-forming), EC 6.4.1.1
   pyruvate + ATP + bicarbonate ⇌ H(+) + oxaloacetate + ADP + phosphate  (intracellular)
   Genes: Sama_1051 or Sama_1052 or Sama_1053

34. GTP:oxaloacetate carboxy-lyase (adding GTP;phosphoenolpyruvate-forming), EC 4.1.1.32
   H(+) + oxaloacetate + GTP ⇌ CO(2) + GDP(2-) + phosphoenolpyruvate  (intracellular)
   Genes: Sama_0165 or Sama_0254

35. pyruvate:ferredoxin 2-oxidoreductase (CoA-acetylating), EC 1.2.7.-, 1.2.7.1
   H(+) + CO(2) + reduced ferredoxin + acetyl-CoA(4-) ⇌ CoA + oxidized ferredoxin + pyruvate  (intracellular)
   Genes: Sama_0375 or Sama_0376 or Sama_0377 or Sama_1498

36. ATP:pyruvate 2-O-phosphotransferase, EC 2.7.1.40
   pyruvate + ATP ⇌ H(+) + ADP + phosphoenolpyruvate  (intracellular)
   Genes: Sama_1814 or Sama_1301 or Sama_2072 or MetaCyc_GH0T_1882_MONOMER

37. ATP:pyruvate,water phosphotransferase, EC 2.7.9.2
   H2O + pyruvate + ATP ⇌ 2 H(+) + AMP + phosphoenolpyruvate + phosphate  (intracellular)
   Genes: Sama_2072 or Sama_1814 or MetaCyc_GH0T_2149_MONOMER

38. NTP:pyruvate O2-phosphotransferase, EC 2.7.1.40
   pyruvate + ribonucleoside triphosphate ⇌ ribonucleoside diphosphate + phosphoenolpyruvate  (intracellular)
   Genes: Sama_1814 or Sama_2072

39. ITP:oxaloacetate carboxy-lyase (adding ITP; phosphoenolpyruvate-forming), EC 4.1.1.32, 4.1.1.49
   H(+) + CO(2) + phosphoenolpyruvate + IDP ⇌ ITP(3-) + oxaloacetate  (intracellular)
   Genes: Sama_0165 or Sama_0254

40. Succinate:ubiquinone oxidoreductase, EC 1.3.5.1
   succinate(2-) + Ubiquinone ⇌ Ubiquinol + fumarate(2-)  (intracellular)
   Genes: Sama_0611 or Sama_1423 or Sama_1424 or Sama_1425 or Sama_1426 or Sama_2401 or Sama_3219 or Sama_3220 or Sama_3221 or Sama_3222

Genes: Sama_3435, Sama_0375, Sama_2018, Sama_2019, Sama_3280, Sama_3281, Sama_0376, Sama_0377, MetaCyc_GH0T_404_MONOMER, Sama_1814, Sama_1301, Sama_2072, MetaCyc_GH0T_1882_MONOMER, Sama_1427, Sama_1428, Sama_1709, Sama_1710, Sama_1711, Sama_2795, Sama_0165, Sama_0254, MetaCyc_GH0T_168_MONOMER, Sama_0822, Sama_1688, MetaCyc_GH0T_852_MONOMER, Sama_0672, MetaCyc_GH0T_702_MONOMER, Sama_1375, Sama_0335, MetaCyc_GH0T_356_MONOMER, Sama_1693, MetaCyc_GH0T_1755_MONOMER, Sama_1494, MetaCyc_GH0T_1542_MONOMER, Sama_1495, MetaCyc_GH0T_1543_MONOMER, MetaCyc_GH0T_2149_MONOMER, Sama_1837, MetaCyc_GH0T_1913_MONOMER, Sama_0612, MetaCyc_GH0T_642_MONOMER, Sama_1884, MetaCyc_GH0T_1961_MONOMER, Sama_1051, Sama_1052, Sama_1053, MetaCyc_GH0T_1095_MONOMER, MetaCyc_GH0T_1096_MONOMER, MetaCyc_GH0T_1097_MONOMER, Sama_2621, Sama_0448, MetaCyc_GH0T_2736_MONOMER, Sama_1498, MetaCyc_GH0T_1546_MONOMER, MetaCyc_GH0T_477_MONOMER, Sama_0681, Sama_2381, MetaCyc_GH0T_711_MONOMER, MetaCyc_GH0T_2479_MONOMER, Sama_2079, Sama_3195, Sama_3196, Sama_1328, MetaCyc_GH0T_2156_MONOMER, Sama_0611, Sama_1423, Sama_1424, Sama_1425, Sama_1426, Sama_2401, Sama_3219, Sama_3220, Sama_3221, Sama_3222, MetaCyc_GH0T_2752_MONOMER

Subsystem: Pyruvate metabolism